Lysine metabolism in an organism or community that the file does not name
Subsystem of BC05_53 (blhansen/GEM_method_review), a genome-scale metabolic model of an organism or community that the file does not name. It holds 7 reactions and 3 genes.
The model file names no subsystems; reactions are grouped by the subsystem or pathway that their identifiers have in BiGG, VMH, KEGG or MetaCyc, so a group may be only a fragment of its pathway.

1. L-2-aminoadipate shuttle (cytosol/mitochondria)
   L-2-aminoadipate(1-) [cytoplasm] + 2-oxoglutarate(2-) [mitochondrion] → L-2-aminoadipate(1-) [mitochondrion] + 2-oxoglutarate(2-) [cytoplasm]
   Genes: HGNC:14411

2. L-2-Aminoadipate:2-oxoglutarate aminotransferase Lysine biosynthesis / Lysine degradation EC:2.6.1.39
   L-2-aminoadipate(1-) + 2-oxoglutarate(2-) ⇌ 2-oxoadipate(2-) + L-glutamate(1-)  (mitochondrion)
   Genes: HGNC:17929

3. N6-(L-1,3-Dicarboxypropyl)-L-lysine:NAD+ oxidoreductase; N6-(L-1,3-Dicarboxypropyl)-L-lysine:NAD+ oxidoreductase (L-glutamate-forming) Lysine degradation EC:1.5.1.9
   H2O + NAD(1-) + L-saccharopinate(1-) ⇌ L-allysine + L-glutamate(1-) + H+ + NADH(2-)  (mitochondrion)
   Genes: HGNC:17366

4. L-aminoadipate-semialdehyde dehydrogenase (NADH), mitochondrial, EC 1.2.1.31
   L-allysine + H2O + NAD(1-) → L-2-aminoadipate(1-) + 2 H+ + NADH(2-)  (mitochondrion)

5. 2-aminoadipate transaminase, irreversible
   L-2-aminoadipate(1-) + 2-oxoglutarate(2-) ⇌ 2-oxoadipate(2-) + L-glutamate(1-)  (cytoplasm)
   Genes: HGNC:17929

6. saccharopine dehydrogenase (NADP, L-lysine forming), mitochondrial, EC 1.5.1.8
   2-oxoglutarate(2-) + H+ + L-lysinium(1+) + NADPH(4-) → H2O + NADP(3-) + L-saccharopinate(1-)  (mitochondrion)
   Genes: HGNC:17366

7. saccharopine dehydrogenase (NAD, L-glutamate forming), mitochondrial, EC 1.5.1.10, 1.5.1.9
   H2O + NADP(3-) + L-saccharopinate(1-) → L-allysine + L-glutamate(1-) + H+ + NADPH(4-)  (mitochondrion)
   Genes: HGNC:17366

Genes: HGNC:17929, HGNC:17366, HGNC:14411